AGORA2 Streptococcus agalactiae MRI Z1 206: Pentose phosphate pathway
Organism: Streptococcus agalactiae MRI Z1 206
17 reactions and 34 genes.

1. Deoxyribokinase, EC 2.7.1.15
   ATP + 2-deoxy-D-ribose -> 2-deoxy-D-ribose 5-phosphate(2-) + ADP + H+  (cytosol)
   Genes: WP_000065857.1 or SAG0119_RS0108680
   Rhea 30874; KEGG R02750; MetaNetX MNXR97781

2. 2-Deoxy-D-ribose-5-phosphate acetaldehyde-lyase, EC 4.1.2.4
   2-deoxy-D-ribose 5-phosphate(2-) <-> Acetaldehyde + Glyceraldehyde 3-phosphate  (cytosol)
   Genes: SAG0119_RS0106675
   MetaNetX MNXR50871

3. 2-dehydro-3-deoxy-D-gluconate-6-phosphate, EC 4.1.2.14
   2-Dehydro-3-deoxy-D-gluconate 6-phosphate <-> Glyceraldehyde 3-phosphate + Pyruvate  (cytosol)
   Genes: 1154843.3.260_1.peg
   MetaNetX MNXR55318

4. Transaldolase, EC 2.2.1.2
   Glyceraldehyde 3-phosphate + Sedoheptulose 7-phosphate <-> D-Erythrose 4-phosphate + D-Fructose 6-phosphate  (cytosol)
   Genes: 1154843.3.1044_41.peg or 1154843.3.968_41.peg
   KEGG R01827; MetaNetX MNXR104715

5. Sedoheptulose 1,7-bisphosphate D-glyceraldehyde-3-phosphate-lyase, EC 4.1.2.13
   Sedoheptulose 1,7-bisphosphate <-> Dihydroxyacetone phosphate + D-Erythrose 4-phosphate  (cytosol)
   Genes: SAG0119_RS0108720
   MetaNetX MNXR2186

6. Transketolase, EC 2.2.1.1
   D-Erythrose 4-phosphate + D-xylulose 5-phosphate(2-) <-> D-Fructose 6-phosphate + Glyceraldehyde 3-phosphate  (cytosol)
   Genes: 1154843.3.1802_42.peg or 1154843.3.761_44.peg or 1154843.3.762_43.peg or 1154843.3.967_42.peg
   KEGG R01830; MetaNetX MNXR104869

7. Transketolase, EC 2.2.1.1
   alpha-D-Ribose 5-phosphate + D-xylulose 5-phosphate(2-) <-> Glyceraldehyde 3-phosphate + Sedoheptulose 7-phosphate  (cytosol)
   Genes: 1154843.3.1802_42.peg or 1154843.3.761_44.peg or 1154843.3.762_43.peg or 1154843.3.967_42.peg
   MetaNetX MNXR104868

8. ATPSedoheptulose 7-phosphate 1-phosphotransferase, EC 2.7.1.11
   ATP + Sedoheptulose 7-phosphate -> ADP + H+ + Sedoheptulose 1,7-bisphosphate  (cytosol)
   Genes: SAG0119_RS0100125 or SAG0119_RS0105340
   MetaNetX MNXR4174

9. 2-Deoxy-D-Ribose 1-Phosphate 1, 5-Phosphomutase Ec:5.4.2.7
   2-Deoxy-D-ribose 1-phosphate <-> 2-deoxy-D-ribose 5-phosphate(2-)  (cytosol)
   Genes: SAG0119_RS0102150 or WP_000077185.1 or WP_000077213.1 or SAG0119_RS0103470 or WP_000530459.1 or WP_000530455.1 or SAG0119_RS0101375 or SAG0119_RS0106680
   MetaNetX MNXR4396

10. ATP:Sedoheptulose 1-Phosphotransferase, EC 2.7.1.3
   Sedoheptulose + ATP <-> Sedoheptulose 1-phosphate + ADP + H+  (cytosol)
   Genes: SAG0119_RS0100080
   KEGG R03819

11. Phosphopentomutase, EC 5.4.2.-, 5.4.2.2, 5.4.2.7
   alpha-D-Ribose 1-phosphate <-> alpha-D-Ribose 5-phosphate  (cytosol)
   Genes: WP_000077213.1 or SAG0119_RS0102150 or WP_000077185.1 or SAG0119_RS0106680 or WP_000530459.1 or SAG0119_RS0103470 or WP_000530455.1 or SAG0119_RS0101375
   MetaNetX MNXR103115

12. Phosphoribosylpyrophosphate Synthetase, EC 2.7.6.1
   ATP + alpha-D-Ribose 5-phosphate <-> AMP + H+ + 5-Phospho-alpha-D-ribose 1-diphosphate  (cytosol)
   Genes: SAG0119_RS0107615 or SAG0119_RS0109630
   MetaNetX MNXR103215

13. Ribokinase, EC 2.7.1.15
   ATP + D-ribose -> ADP + H+ + alpha-D-Ribose 5-phosphate  (cytosol)
   Genes: SAG0119_RS0108680 or WP_000065857.1
   MetaNetX MNXR103431

14. D-Ribulokinase, EC 2.7.1.47
   ATP + D-ribulose -> ADP + H+ + D-ribulose 5-phosphate(2-)  (cytosol)
   Genes: WP_000280417.1 or SAG0119_RS0100570

15. Ribulose 5-Phosphate 3-Epimerase, EC 5.1.3.1
   D-ribulose 5-phosphate(2-) <-> D-xylulose 5-phosphate(2-)  (cytosol)
   Genes: (WP_000106178.1 or SAG0119_RS0105095 or SAG0119_RS0104875) or (WP_000139158.1 or SAG0119_RS0103385)
   KEGG R01529; MetaNetX MNXR104083

16. D-Xylulose 5-phosphate D-glyceraldehyde-3-phosphate-lyase, EC 4.1.2.22
   phosphate + D-xylulose 5-phosphate(2-) -> Acetyl phosphate + Glyceraldehyde 3-phosphate + H2O  (cytosol)
   Genes: SAG0119_RS0105205 or WP_017771183.1
   MetaNetX MNXR79509

17. Xylulokinase, EC 2.7.1.17
   ATP + D-xylulose -> ADP + H+ + D-xylulose 5-phosphate(2-)  (cytosol)
   Genes: SAG0119_RS0105225
   KEGG R01639; MetaNetX MNXR105255